One subsystem of EMBL GEMs Brevibacillus agri 5 2, a genome-scale metabolic model of Brevibacillus agri 5 2: 4 reactions and 4 genes.
The model file names no subsystems; reactions are grouped by the subsystem or pathway that their identifiers have in BiGG, VMH, KEGG or MetaCyc, so a group may be only a fragment of its pathway.

1. Betaine-aldehyde dehydrogenase, EC 1.2.1.8
   Betaine aldehyde + H2O + Nicotinamide adenine dinucleotide -> Glycine betaine + 2 H+ + Nicotinamide adenine dinucleotide - reduced  (cytosol)
   Genes: BA6348_RS08410 or WP_025843842.1

2. Betaine-homocysteine S-methyltransferase, EC 2.1.1.5
   Glycine betaine + L-Homocysteine -> L-Methionine + N,N-Dimethylglycine  (cytosol)

3. DMGDH
   Flavin adenine dinucleotide oxidized + H2O + N,N-Dimethylglycine <-> Flavin adenine dinucleotide reduced + Formaldehyde + Sarcosine  (cytosol)

4. Glycine-cleavage complex, EC 1.4.4.2
   Glycine + H+ + Lipoylprotein -> CO2 + S Aminomethyldihydrolipoylprotein  (cytosol)
   Genes: gcvPB and WP_025843710.1

Genes: BA6348_RS08410, WP_025843842.1, gcvPB, WP_025843710.1

Subsystem: Glycine, serine and threonine metabolism